Cardiolipin Biosynthesis CL(i-12:0/18:2(9Z,11Z)/i-13:0/i-21:0) (SMP0049263, PW050171)

Organism: Homo sapiens
Category: Disease

Reactions and transport
1. NADH + Dihydroxyacetone phosphate + Hydrogen Ion => NAD + Glycerol 3-phosphate; catalyst: Glycerol-3-phosphate dehydrogenase [NAD(+)], cytoplasmic (GPD1)
2. Isododecanoyl-CoA + Glycerol 3-phosphate => Coenzyme A + LPA(i-12:0/0:0); catalyst: Glycerol-3-phosphate acyltransferase 1, mitochondrial (GPAM)
3. LPA(i-12:0/0:0) + (9Z,11Z)-Octadecadienoyl-CoA => Coenzyme A + PA(i-12:0/18:2(9Z,11Z)); catalyst: 1-acyl-sn-glycerol-3-phosphate acyltransferase epsilon (AGPAT5)
4. Cytidine triphosphate + PA(i-12:0/18:2(9Z,11Z)) => CDP-DG(i-12:0/18:2(9Z,11Z)) + Pyrophosphate; catalyst: Phosphatidate cytidylyltransferase 2 (CDS2); EC 2.7.7.41
5. CDP-DG(i-12:0/18:2(9Z,11Z)) + Glycerol 3-phosphate => Cytidine monophosphate + PGP(i-12:0/18:2(9Z,11Z)); catalyst: CDP-diacylglycerol--glycerol-3-phosphate 3-phosphatidyltransferase, mitochondrial (PGS1); EC 2.7.8.5
6. PGP(i-12:0/18:2(9Z,11Z)) + Water => PG(i-12:0/18:2(9Z,11Z)) + Phosphate; catalyst: Phosphatidylglycerophosphatase and protein-tyrosine phosphatase 1 (PTPMT1)
7. CDP-DG(i-13:0/i-21:0) + PG(i-12:0/18:2(9Z,11Z)) => Cytidine monophosphate + CL(i-12:0/18:2(9Z,11Z)/i-13:0/i-21:0); catalyst: Cardiolipin synthase (CRLS1)

Linked pathways
Glycolysis via Dihydroxyacetone phosphate

Proteins
Phosphatidate cytidylyltransferase 2 (CDS2, O95674); Cardiolipin synthase (CRLS1, Q9UJA2); CDP-diacylglycerol--glycerol-3-phosphate 3-phosphatidyltransferase, mitochondrial (PGS1, Q32NB8); Glycerol-3-phosphate acyltransferase 1, mitochondrial (GPAM, Q9HCL2); Glycerol-3-phosphate dehydrogenase [NAD(+)], cytoplasmic (GPD1, P21695); Phosphatidylglycerophosphatase and protein-tyrosine phosphatase 1 (PTPMT1, Q8WUK0); 1-acyl-sn-glycerol-3-phosphate acyltransferase epsilon (AGPAT5, Q9NUQ2)

Metabolites
(9Z,11Z)-Octadecadienoyl-CoA; CDP-DG(i-12:0/18:2(9Z,11Z)); CDP-DG(i-13:0/i-21:0); CL(i-12:0/18:2(9Z,11Z)/i-13:0/i-21:0); Coenzyme A; Cytidine monophosphate; Cytidine triphosphate; Dihydroxyacetone phosphate; Glycerol 3-phosphate; Hydrogen Ion; Isododecanoyl-CoA; LPA(i-12:0/0:0); NAD; NADH; PA(i-12:0/18:2(9Z,11Z)); PG(i-12:0/18:2(9Z,11Z)); PGP(i-12:0/18:2(9Z,11Z)); Phosphate; Pyrophosphate; Water

Summary
Cardiolipin (CL) is an important component of the inner mitochondrial membrane where it constitutes about 20% of the total lipid composition. It is essential for the optimal function of numerous enzymes that are involved in mitochondrial energy metabolism. (Wikipedia) Cardiolipin biosynthesis occurs mainly in the mitochondria, but there also exists an alternative synthesis route for CDP-diacylglycerol that takes place in the endoplasmic reticulum. This second route may supplement this pathway. All membrane-localized enzymes are coloured dark green in the image. First, dihydroxyacetone phosphate (or glycerone phosphate) from glycolysis is used by the cytosolic enzyme glycerol-3-phosphate dehydrogenase [NAD(+)] to synthesize sn-glycerol 3-phosphate. Second, the mitochondrial outer membrane enzyme glycerol-3-phosphate acyltransferase esterifies an acyl-group to the sn-1 position of sn-glycerol 3-phosphate to form 1-acyl-sn-glycerol 3-phosphate (lysophosphatidic acid or LPA). Third, the enzyme 1-acyl-sn-glycerol-3-phosphate acyltransferase converts LPA into phosphatidic acid (PA or 1,2-diacyl-sn-glycerol 3-phosphate) by esterifying an acyl-group to the sn-2 position of the glycerol backbone. PA is then transferred to the inner mitochondrial membrane to continue cardiolipin synthesis. Fourth, magnesium-dependent phosphatidate cytidylyltransferase catalyzes the conversion of PA into CDP-diacylglycerol. Fifth, CDP-diacylglycerol--glycerol-3-phosphate 3-phosphatidyltransferase synthesizes phosphatidylglycerophosphate (PGP). Sixth, phosphatidylglycerophosphatase and protein-tyrosine phosphatase dephosphorylates PGP to form phosphatidylglycerol (PG). Last, cardiolipin synthase catalyzes the synthesis of cardiolipin by transferring a phosphatidyl group from a second CDP-diacylglycerol to PG. It requires a divalent metal cation cofactor. Newly synthesized cardiolipins undergo remodeling, a process carried out by the enzyme tafazzin. A mutated tafazzin gene disrupts this post-synthetic remodeling and causes Barth syndrome (BTHS), an X-linked human disease (PMID: 16973164). BTHS patients seem to lack acyl specificity and consequently, many potential cardiolipin species can exist (PMID: 16226238).

References
PMID 16678169, PMID 21173190, PMID 22409430, PMID 18238778, PMID 16460752, PMID 24549054, PMID 7772607, PMID 14702039, PMID 17974005